Peptide metabolism in Bacteroides sp. 1_1_6
Subsystem of AGORA 1.03 Bacteroides sp. 1_1_6, a genome-scale metabolic model of Bacteroides sp. 1_1_6. It holds 18 reactions and 4 genes.

reaction | equation | compartment | EC | gene rule | PMID
ALAASP1c: Hydrolysis of L-alanyl-L-aspartate | L-alanyl-L-aspartate + Water <=> L-alanine + L-aspartate(1-) | cytosol | - | 469586.3.peg.1702 or 469586.3.peg.2370 or 469586.3.peg.4791 or 469586.3.peg.897 | -
ALAGLN1c: Hydrolysis of L-alanyl-L-glutamine | L-alanyl-L-glutamine + Water <=> L-alanine + L-glutamine | cytosol | - | 469586.3.peg.1702 or 469586.3.peg.2370 or 469586.3.peg.4791 or 469586.3.peg.897 | -
ALAGLU1c: Hydrolysis of L-alanyl-L-glutamate | L-alanyl-L-glutamate + Water <=> L-alanine + L-glutamate(1-) | cytosol | - | 469586.3.peg.1702 or 469586.3.peg.2370 or 469586.3.peg.4791 or 469586.3.peg.897 | -
ALAGLY1c: Hydrolysis of L-alanylglycine | L-alanylglycine + Water <=> L-alanine + Glycine | cytosol | - | 469586.3.peg.1702 or 469586.3.peg.2370 or 469586.3.peg.4791 or 469586.3.peg.897 | -
ALAHIS1c: Hydrolysis of L-alanyl-L-histidine | L-alanyl-L-histidine + Water <=> L-alanine + L-histidine | cytosol | - | 469586.3.peg.1702 or 469586.3.peg.2370 or 469586.3.peg.4791 or 469586.3.peg.897 | -
ALALEU1c: Hydrolysis of L-alanyl-L-leucine | L-alanyl-L-leucine + Water <=> L-alanine + L-leucine | cytosol | - | 469586.3.peg.1702 or 469586.3.peg.2370 or 469586.3.peg.4791 or 469586.3.peg.897 | -
ALATHR1c: Hydrolysis of L-alanyl-L-threonine | L-alanyl-L-threonine + Water <=> L-alanine + L-threonine | cytosol | - | 469586.3.peg.1702 or 469586.3.peg.2370 or 469586.3.peg.4791 or 469586.3.peg.897 | -
METALA1c: Hydrolysis of L-methionyl-L-alanine | Water + L-methionyl-L-alanine <=> L-alanine + L-methionine | cytosol | - | 469586.3.peg.1702 or 469586.3.peg.2370 or 469586.3.peg.4791 or 469586.3.peg.897 | -
GLYMET1c: Hydrolysis of Glycyl-L-methionine | Glycyl-L-methionine + Water <=> Glycine + L-methionine | cytosol | - | 469586.3.peg.1702 or 469586.3.peg.2370 or 469586.3.peg.4791 or 469586.3.peg.897 | -
GLYASN1c: Hydrolysis of Glycyl-L-asparagine | Glycyl-L-asparagine + Water <=> L-asparagine + Glycine | cytosol | - | 469586.3.peg.1702 or 469586.3.peg.2370 or 469586.3.peg.4791 or 469586.3.peg.897 | -
GLYASP1c: Hydrolysis of Glycyl-L-aspartate | Glycyl-L-aspartate + Water <=> L-aspartate(1-) + Glycine | cytosol | - | 469586.3.peg.1702 or 469586.3.peg.2370 or 469586.3.peg.4791 or 469586.3.peg.897 | -
GLYGLN1c: Hydrolysis of Glycyl-L-glutamine | Glycyl-L-glutamine + Water <=> L-glutamine + Glycine | cytosol | - | 469586.3.peg.1702 or 469586.3.peg.2370 or 469586.3.peg.4791 or 469586.3.peg.897 | -
GLYGLU1c: Hydrolysis of Glycyl-L-glutamate | Glycyl-L-glutamate + Water <=> L-glutamate(1-) + Glycine | cytosol | - | 469586.3.peg.1702 or 469586.3.peg.2370 or 469586.3.peg.4791 or 469586.3.peg.897 | -
GLYLEUHYDROc: Hydrolysis of Glycylleucine | Glycylleucine + Water <=> Glycine + L-leucine | cytosol | 3.4.11.2 | 469586.3.peg.1702 or 469586.3.peg.2370 or 469586.3.peg.4791 or 469586.3.peg.897 | -
GLYPHEHYc: Hydrolysis of Glycylphenylalanine | Glycylphenylalanine + Water <=> Glycine + L-phenylalanine | cytosol | 3.4.11.2, 3.4.13 | 469586.3.peg.1702 or 469586.3.peg.2370 or 469586.3.peg.4791 or 469586.3.peg.897 | -
GLYPROPRO1c: Hydrolysis of Prolylglycine | Glycylproline + Water <=> Glycine + L-proline | cytosol | 3.4.13.18 | 469586.3.peg.1702 or 469586.3.peg.2370 or 469586.3.peg.4791 or 469586.3.peg.897 | -
GLYTYR1c: Hydrolysis of Glycyl-L-tyrosine | Glycyl-L-tyrosine + Water <=> Glycine + L-tyrosine | cytosol | - | 469586.3.peg.1702 or 469586.3.peg.2370 or 469586.3.peg.4791 or 469586.3.peg.897 | -
AMPTASEGC: Gly-Cys aminopeptidase | Gly-Cys + Water => L-cysteine + Glycine | cytosol | - | 469586.3.peg.1702 or 469586.3.peg.2370 or 469586.3.peg.4791 or 469586.3.peg.897 | -